AGORA2 Escherichia coli O157 H7 str 2149: Methionine and cysteine metabolism
Organism: Escherichia coli O157 H7 str 2149
19 reactions and 18 genes.

1. Methyltransferase (5MTHCYST), EC 2.1.1.-
   5 Methyltetrahydropteroyltri L glutamate + S-Adenosyl-L-homocysteine + H+ ⇌ S-Adenosyl-L-methionine + Tetrahydropteroyltri L glutamate  (cytosol)
   Genes: A4C44_RS27125

2. S-adenosylhomocysteine nucleosidase reversible (AHCYSNS_r), EC 3.2.2.9
   S-Adenosyl-L-homocysteine + H2O ⇌ Adenine + S-Ribosyl-L-homocysteine  (cytosol)
   Genes: A4C44_RS23125 and A4C44_RS23125

3. S-ribosylhomocysteine cleavage enzyme (RHCCE), EC 4.4.1.21
   S-Ribosyl-L-homocysteine → 4,5-dihydroxy-2,3-pentanedione + L-homocysteine  (cytosol)
   Genes: A4C44_RS05995

4. 5-MethyltetrahydrofolateL-homocysteine S-methyltransferase (METSr), EC 2.1.1.13
   5-Methyltetrahydrofolate + L-homocysteine ⇌ H+ + L-methionine + 5,6,7,8-Tetrahydrofolate  (cytosol)
   Genes: A4C44_RS26055

5. Methionine Adenosyltransferase (METAT), EC 2.5.1.6
   ATP + H2O + L-methionine → S-Adenosyl-L-methionine + phosphate + Diphosphate  (cytosol)
   Genes: A4C44_RS04570

6. L-methionine-S-oxide reductase, reversible (METSOXR1r), EC 1.8.4.13, 1.8.4.14
   L-Methionine Sulfoxide + Reduced thioredoxin ⇌ H2O + L-methionine + Oxidized thioredoxin  (cytosol)
   Genes: A4C44_RS24860

7. cysteine synthase (Thiosulfate) (CYSS3r), EC 2.5.1.47
   O-Acetyl-L-serine + Reduced thioredoxin + thiosulfate(2-) ⇌ Acetate + L-cysteine + H+ + Sulfite + Oxidized thioredoxin  (cytosol)
   Genes: A4C44_RS07315

8. Cysteine Desulfhydrase (CYSDS), EC 4.4.1.1
   L-cysteine + H2O → Hydrogen sulfide + Ammonium + Pyruvate  (cytosol)
   Genes: A4C44_RS04195

9. cysteine synthase (CYSS), EC 2.5.1.47
   O-Acetyl-L-serine + Hydrogen sulfide → Acetate + L-cysteine + H+  (cytosol)
   Genes: A4C44_RS07315 or A4C44_RS07285

10. O-Acetyl-L-homoserine succinate-lyase (adding cysteine) (METB1), EC 2.5.1.48
   O-Acetyl-L-homoserine + L-cysteine → Acetate + L-cystathionine + H+  (cytosol)
   Genes: A4C44_RS26480

11. cystathionine b-lyase (CYSTL), EC 4.4.1.8
   L-cystathionine + H2O → L-homocysteine + Ammonium + Pyruvate  (cytosol)
   Genes: A4C44_RS04195

12. 5 methyltetrahydropteroyltriglutamate homocysteine S methyltransferase (MTHPTGHM), EC 2.1.1.14
   5 Methyltetrahydropteroyltri L glutamate + L-homocysteine → L-methionine + Tetrahydropteroyltri L glutamate  (cytosol)
   Genes: A4C44_RS27125

13. O-succinylhomoserine lyase reversible (SHSL1r), EC 4.2.99.9
   L-cysteine + O-Succinyl-L-homoserine ⇌ L-cystathionine + H+ + Succinate  (cytosol)
   Genes: A4C44_RS26480

14. O-succinylhomoserine lyase (elimination), reversible (SHSL4r), EC 4.2.99.9
   H2O + O-Succinyl-L-homoserine ⇌ 2-Oxobutanoate + H+ + Ammonium + Succinate  (cytosol)
   Genes: A4C44_RS26480

15. homoserine O-succinyltransferase (HSST), EC 2.3.1.46
   L-homoserine + Succinyl-CoA → CoA + O-Succinyl-L-homoserine  (cytosol)
   Genes: A4C44_RS26085

16. RE3009C
   Phosphoadenosine phosphosulfate + Reduced thioredoxin → 2 H+ + adenosine 3,5-bismonophosphate(4-) + Sulfite + Oxidized thioredoxin  (cytosol)
   Genes: unknown gene and A4C44_RS05625

17. Serine acetyltransferase (EC 2.3.1.30) (SERATi)
   Acetyl-CoA + L-serine → O-Acetyl-L-serine + CoA  (cytosol)
   Genes: A4C44_RS01020 or A4C44_RS11015

18. 2-keto-4-methylthiobutyrate transamination (UNK3), EC 2.6.1.5, 2.6.1.57
   2-keto-4-methylthiobutyrate + L-glutamate → 2-Oxoglutarate + L-methionine  (cytosol)
   Genes: A4C44_RS20680

19. L-Serine Ammonia-Lyase Ec:4.3.1.17 (r0060)
   L-serine → Ammonium + Pyruvate  (cytosol)
   Genes: (A4C44_RS03670 or A4C44_RS05430 or A4C44_RS11620) and (A4C44_RS03670 or A4C44_RS11620 or A4C44_RS05430)

Genes: A4C44_RS27125, A4C44_RS23125, A4C44_RS04195, A4C44_RS07315, A4C44_RS07285, A4C44_RS26085, A4C44_RS04570, A4C44_RS26480, A4C44_RS24860, A4C44_RS26055, A4C44_RS05625, A4C44_RS05995, A4C44_RS01020, A4C44_RS11015, A4C44_RS20680, A4C44_RS03670, A4C44_RS05430, A4C44_RS11620